# Degradation of aromatic compounds - Pseudomonas synxantha LBUM223
KEGG pathway pfb01220
Organism: Pseudomonas synxantha LBUM223 (Prokaryotes > Bacteria > other Gammaproteobacteria > Pseudomonas)
Genes are placed on KEGG's reference pathway by orthology. The organism may not use every step.
Class: Pathway map

[Homoprotocatechuate degradation, homoprotocatechuate => 2-oxohept-3-enedioate (module M00533, complete in this genome)]
(1) 3,4-Dihydroxyphenylacetate => 2-Hydroxy-5-carboxymethylmuconate semialdehyde. 3,4-Dihydroxyphenylacetate + Oxygen <=> 2-Hydroxy-5-carboxymethylmuconate semialdehyde (R03303, EC 1.13.11.15). Catalysed by 3,4-dihydroxyphenylacetate 2,3-dioxygenase: VO64_1098.
(2) 2-Hydroxy-5-carboxymethylmuconate semialdehyde => 5-Carboxymethyl-2-hydroxymuconate. 2-Hydroxy-5-carboxymethylmuconate semialdehyde + NAD+ + H2O <=> 5-Carboxymethyl-2-hydroxymuconate + NADH + H+ (R04418, EC 1.2.1.60). Catalysed by 5-carboxymethyl-2-hydroxymuconic-semialdehyde dehydrogenase: VO64_1097.
(3) 5-Carboxymethyl-2-hydroxymuconate <=> 5-Carboxy-2-oxohept-3-enedioate (R04379, EC 5.3.3.10). Catalysed by 5-carboxymethyl-2-hydroxymuconate isomerase: VO64_1099.
(4) 5-Carboxy-2-oxohept-3-enedioate => 2-Hydroxyhepta-2,4-dienedioate. 5-Carboxy-2-oxohept-3-enedioate <=> 2-Hydroxyhepta-2,4-dienedioate + CO2 (R04380, EC 4.1.1.68). Catalysed by 5-oxopent-3-ene-1,2,5-tricarboxylate decarboxylase / 2-hydroxyhepta-2,4-diene-1,7-dioate isomerase: VO64_1095, VO64_1096.
(5) 2-Hydroxyhepta-2,4-dienedioate => 2-Oxohept-3-enedioate. 2-Oxohept-3-enedioate <=> 2-Hydroxyhepta-2,4-dienedioate (R04134, EC 5.3.3.-). Catalysed by 5-oxopent-3-ene-1,2,5-tricarboxylate decarboxylase / 2-hydroxyhepta-2,4-diene-1,7-dioate isomerase: VO64_1095, VO64_1096.

[Catechol ortho-cleavage, catechol => 3-oxoadipate (module M00568, complete in this genome)]
(1) Catechol => cis,cis-Muconate. Catechol + Oxygen <=> cis,cis-Muconate (R00817, EC 1.13.11.1). Catalysed by catechol 1,2-dioxygenase: VO64_2030.
(2) cis,cis-Muconate <=> (S)-5-Oxo-2,5-dihydrofuran-2-acetate (R06989, EC 5.5.1.1). Catalysed by muconate cycloisomerase: VO64_2032.
(3) (S)-5-Oxo-2,5-dihydrofuran-2-acetate <=> 2-Oxo-2,3-dihydrofuran-5-acetate (R06990, EC 5.3.3.4). Catalysed by muconolactone D-isomerase: VO64_2031.
(4) 2-Oxo-2,3-dihydrofuran-5-acetate => 3-Oxoadipate. 2-Oxo-2,3-dihydrofuran-5-acetate + H2O <=> 3-Oxoadipate (R02991, EC 3.1.1.24). Catalysed by 3-oxoadipate enol-lactonase: VO64_4528, VO64_5005.

[Further reactions]
- 2-Hydroxymuconate <=> gamma-Oxalocrotonate (R03966, EC 5.3.2.6). Catalysed by 4-oxalocrotonate tautomerase: VO64_5283.
- 2-Hydroxy-5-methyl-cis,cis-muconate <=> 2-Oxo-5-methyl-cis-muconate (R05389, EC 5.3.2.6). Catalysed by 4-oxalocrotonate tautomerase: VO64_5283.
- trans-Cinnamate => cis-3-(3-Carboxyethenyl)-3,5-cyclohexadiene-1,2-diol. trans-Cinnamate + Oxygen + NADH + H+ <=> cis-3-(3-Carboxyethenyl)-3,5-cyclohexadiene-1,2-diol + NAD+ (R06783, EC 1.14.12.19). Catalysed by 3-phenylpropionate/trans-cinnamate dioxygenase ferredoxin reductase component: VO64_5562; 3-phenylpropionate/trans-cinnamate dioxygenase ferredoxin component: VO64_5561.
- 4-Methylcatechol => 3-Methyl-cis,cis-hexadienedioate. 4-Methylcatechol + Oxygen <=> 3-Methyl-cis,cis-hexadienedioate (R05299, EC 1.13.11.1). Catalysed by catechol 1,2-dioxygenase: VO64_2030.
- 3-Methyl-cis,cis-hexadienedioate <=> 3-Methylmuconolactone (R09229, EC 5.5.1.1). Catalysed by muconate cycloisomerase: VO64_2032.
- 3,4-Dihydroxybenzoate => 3-Carboxy-cis,cis-muconate. 3,4-Dihydroxybenzoate + Oxygen <=> 3-Carboxy-cis,cis-muconate (R01631, EC 1.13.11.3). Catalysed by protocatechuate 3,4-dioxygenase, alpha subunit: VO64_4525; protocatechuate 3,4-dioxygenase, beta subunit: VO64_4524.
- 3-Carboxy-cis,cis-muconate => 2-Carboxy-2,5-dihydro-5-oxofuran-2-acetate. 2-Carboxy-2,5-dihydro-5-oxofuran-2-acetate <=> 3-Carboxy-cis,cis-muconate (R03307, EC 5.5.1.2). Catalysed by 3-carboxy-cis,cis-muconate cycloisomerase: VO64_4527.
- 2-Carboxy-2,5-dihydro-5-oxofuran-2-acetate => 2-Oxo-2,3-dihydrofuran-5-acetate. 2-Carboxy-2,5-dihydro-5-oxofuran-2-acetate <=> 2-Oxo-2,3-dihydrofuran-5-acetate + CO2 (R03470, EC 4.1.1.44). Catalysed by 4-carboxymuconolactone decarboxylase: VO64_0198, VO64_3939, VO64_4529.
- 4-Hydroxybenzoate => 3,4-Dihydroxybenzoate. 4-Hydroxybenzoate + Oxygen + NADPH + H+ <=> 3,4-Dihydroxybenzoate + NADP+ + H2O (R01298, EC 1.14.13.2). Catalysed by p-hydroxybenzoate 3-monooxygenase: VO64_4645.
- Phenol => 4-Hydroxybenzoate. 4-Hydroxybenzoate <=> Phenol + CO2 (R01238, EC 4.1.1.61). Catalysed by flavin prenyltransferase: VO64_2304.
- Phenylpropanoate => cis-3-(Carboxy-ethyl)-3,5-cyclo-hexadiene-1,2-diol. Phenylpropanoate + Oxygen + NADH + H+ <=> cis-3-(Carboxy-ethyl)-3,5-cyclo-hexadiene-1,2-diol + NAD+ (R06782, EC 1.14.12.19). Catalysed by 3-phenylpropionate/trans-cinnamate dioxygenase ferredoxin reductase component: VO64_5562; 3-phenylpropionate/trans-cinnamate dioxygenase ferredoxin component: VO64_5561.
- 1-Hydroxymethylnaphthalene => 1-Naphthaldehyde. 1-Hydroxymethylnaphthalene + NAD+ <=> 1-Naphthaldehyde + NADH + H+ (R06917, EC 1.1.1.1). Catalysed by S-(hydroxymethyl)glutathione dehydrogenase / alcohol dehydrogenase: VO64_4456; alcohol dehydrogenase: VO64_4566.
- (2-Naphthyl)methanol => 2-Naphthaldehyde. (2-Naphthyl)methanol + NAD+ <=> 2-Naphthaldehyde + NADH + H+ (R06927, EC 1.1.1.1). Catalysed by S-(hydroxymethyl)glutathione dehydrogenase / alcohol dehydrogenase: VO64_4456; alcohol dehydrogenase: VO64_4566.

[Modules complete in this genome]
- Homoprotocatechuate degradation, homoprotocatechuate => 2-oxohept-3-enedioate (M00533)
- Catechol ortho-cleavage, catechol => 3-oxoadipate (M00568)
